A KEGG organism pathway
Organism: Listeria monocytogenes SLCC5850 (serotype 1/2a) (Prokaryotes > Bacteria > Bacilli > Listeria)
Genes are placed on KEGG's reference pathway by orthology. The organism may not use every step.

[Reaction sequence 1 (genes listed for only part of it)]
(1) D-Galactose <=> alpha-D-Galactose (R10619, EC 5.1.3.3). Catalysed by aldose 1-epimerase: mro (LMOSLCC5850_2479).
(2) alpha-D-Galactose => alpha-D-Galactose 1-phosphate. Reaction R01092. No gene is listed for this step.
(3) alpha-D-Galactose 1-phosphate + UDP-glucose <=> UDP-alpha-D-galactose + D-Glucose 1-phosphate. Reaction R00955. No gene is listed for this step.
(4) UDP-alpha-D-galactose <=> UDP-glucose. UDP-glucose <=> UDP-alpha-D-galactose (R00291, EC 5.1.3.2). Catalysed by UDP-glucose 4-epimerase: galE (LMOSLCC5850_2480).

[Further reactions]
  D-Tagatose 6-phosphate <=> D-Tagatose 1,6-bisphosphate. D-Tagatose 6-phosphate + ATP <=> D-Tagatose 1,6-bisphosphate + ADP (R03236, EC 2.7.1.11). Catalysed by 6-phosphofructokinase 1: pfk (LMOSLCC5850_1635).
  D-Tagatose 1,6-bisphosphate <=> Glycerone phosphate + D-Glyceraldehyde 3-phosphate (R01069, EC 4.1.2.40). Catalysed by tagatose 1,6-diphosphate aldolase: lacD (LMOSLCC5850_0532).
  D-Tagatose 6-phosphate <=> D-Tagatose 1,6-bisphosphate. CTP + D-Tagatose 6-phosphate <=> CDP + D-Tagatose 1,6-bisphosphate (R03237, EC 2.7.1.11). Catalysed by 6-phosphofructokinase 1: pfk.
  D-Tagatose 6-phosphate <=> D-Tagatose 1,6-bisphosphate. UTP + D-Tagatose 6-phosphate <=> UDP + D-Tagatose 1,6-bisphosphate (R03238, EC 2.7.1.11). Catalysed by 6-phosphofructokinase 1: pfk.
  D-Tagatose 6-phosphate <=> D-Tagatose 1,6-bisphosphate. ITP + D-Tagatose 6-phosphate <=> IDP + D-Tagatose 1,6-bisphosphate (R03239, EC 2.7.1.11). Catalysed by 6-phosphofructokinase 1: pfk.
  Galactitol => Galactitol 1-phosphate. Galactitol + Protein N(pi)-phospho-L-histidine <=> Galactitol 1-phosphate + Protein histidine (R05570, EC 2.7.1.200). Catalysed by galactitol PTS system EIIA component: LMOSLCC5850_2679, LMOSLCC5850_0496, LMOSLCC5850_2160; galactitol PTS system EIIB component: LMOSLCC5850_2678, LMOSLCC5850_0500, LMOSLCC5850_2159; galactitol PTS system EIIC component: LMOSLCC5850_0501, LMOSLCC5850_2158, LMOSLCC5850_2677.
  alpha-D-Glucose <=> alpha-D-Glucose 6-phosphate. ATP + alpha-D-Glucose <=> ADP + alpha-D-Glucose 6-phosphate (R01786, EC 2.7.1.2). Catalysed by glucokinase: glcK (LMOSLCC5850_1398).
  Sucrose => D-Glucose + D-Fructose. Sucrose + H2O <=> D-Fructose + D-Glucose (R00801, EC 3.2.1.10, 3.2.1.20). Catalysed by oligo-1,6-glucosidase: malL-1 (LMOSLCC5850_0178); alpha-glucosidase: LMOSLCC5850_0177.
  D-Glucose 1-phosphate <=> UDP-glucose. UTP + D-Glucose 1-phosphate <=> Diphosphate + UDP-glucose (R00289, EC 2.7.7.9). Catalysed by UTP--glucose-1-phosphate uridylyltransferase: galU (LMOSLCC5850_1084).
  D-Glucose 1-phosphate <=> alpha-D-Glucose 6-phosphate (R00959, EC 5.4.2.2). Catalysed by phosphoglucomutase: LMOSLCC5850_2478.

Name of this pathway: Galactose metabolism - Listeria monocytogenes SLCC5850 (serotype 1/2a)
KEGG pathway lmoc00052
Class: Metabolism > Carbohydrate metabolism
